# Cardiolipin Biosynthesis CL(13:0/13:0/i-18:0/i-18:0) (SMP0665948)

Organism: Rattus norvegicus
Category: Metabolite Pathway / Metabolic
Propagated by homology from SMP0225447

## Summary
Cardiolipin (CL) is an important component of the inner mitochondrial membrane where it constitutes about 20% of the total lipid composition. It is essential for the optimal function of numerous enzymes that are involved in mitochondrial energy metabolism (Wikipedia). Cardiolipin biosynthesis occurs mainly in the mitochondria, but there also exists an alternative synthesis route for CDP-diacylglycerol that takes place in the endoplasmic reticulum. This second route may supplement this pathway. All membrane-localized enzymes are coloured dark green in the image. First, dihydroxyacetone phosphate (or glycerone phosphate) from glycolysis is used by the cytosolic enzyme glycerol-3-phosphate dehydrogenase [NAD(+)] to synthesize sn-glycerol 3-phosphate. Second, the mitochondrial outer membrane enzyme glycerol-3-phosphate acyltransferase esterifies an acyl-group to the sn-1 position of sn-glycerol 3-phosphate to form 1-acyl-sn-glycerol 3-phosphate (lysophosphatidic acid or LPA). Third, the enzyme 1-acyl-sn-glycerol-3-phosphate acyltransferase converts LPA into phosphatidic acid (PA or 1,2-diacyl-sn-glycerol 3-phosphate) by esterifying an acyl-group to the sn-2 position of the glycerol backbone. PA is then transferred to the inner mitochondrial membrane to continue cardiolipin synthesis. Fourth, magnesium-dependent phosphatidate cytidylyltransferase catalyzes the conversion of PA into CDP-diacylglycerol. Fifth, CDP-diacylglycerol--glycerol-3-phosphate 3-phosphatidyltransferase synthesizes phosphatidylglycerophosphate (PGP). Sixth, phosphatidylglycerophosphatase and protein-tyrosine phosphatase dephosphorylates PGP to form phosphatidylglycerol (PG). Last, cardiolipin synthase catalyzes the synthesis of cardiolipin by transferring a phosphatidyl group from a second CDP-diacylglycerol to PG. It requires a divalent metal cation cofactor.

## References
PMID 15057822, PMID 22673903, PMID 15489334, PMID 15632090